Aminoacyl-tRNA biosynthesis in Yarrowia lipolytica
Subsystem of Genome-scale model of Yarrowia lipolytica W29 (yhong075-sketch/iyali26_gem), a genome-scale metabolic model of Yarrowia lipolytica. It holds 26 reactions and 27 genes.

reaction | equation | compartment | EC | gene rule | PMID
alanyl-tRNA synthetase | L-alanine + ATP + tRNA(Ala) => AMP + diphosphate + Ala-tRNA(Ala) | cytoplasm | 6.1.1.7 | YALI1_B05571g | -
arginyl-tRNA synthetase | ATP + L-arginine + tRNA(Arg) => AMP + diphosphate + Arg-tRNA(Arg) | cytoplasm | 6.1.1.19 | YALI1_E21345g | -
arginyl-tRNA synthetase | ATP + L-arginine + tRNA(Arg), mitchondrial => AMP + diphosphate + Arg-tRNA(Arg) | mitochondria | 6.1.1.19 | YALI1_E21345g | -
Asparaginyl-tRNA synthetase | ATP + L-asparagine + tRNA(Asn) => AMP + diphosphate + Asn-tRNA(Asn) | cytoplasm | 6.1.1.22 | YALI1_E05907g | -
asparaginyl-tRNA synthetase, miotchondrial | ATP + L-asparagine + tRNA(Asn), mitchondrial => AMP + diphosphate + Asn-tRNA(Asn) | mitochondria | 6.1.1.22 | YALI1_E05833g | -
Aspartyl-tRNA synthetase | ATP + L-aspartate + tRNA(Asp) => AMP + diphosphate + Asp-tRNA(Asp) | cytoplasm | 6.1.1.12 | YALI1_D28087g | -
Aspartyl-tRNA synthetase | ATP + L-aspartate + tRNA(Asp), mitchondrial => AMP + diphosphate + Asp-tRNA(Asp) | mitochondria | 6.1.1.12, 6.1.1.23 | YALI1_F33819g | -
cysteinyl-tRNA synthetase | ATP + L-cysteine + tRNA(Cys) => AMP + diphosphate + Cys-tRNA(Cys) | cytoplasm | 6.1.1.16 | YALI1_D18577g | -
glutaminyl-tRNA synthetase | L-glutamine + ATP + tRNA(Gln) => AMP + diphosphate + Gln-tRNA(Gln) | cytoplasm | 6.1.1.18 | YALI1_C04882g | -
glutamyl-tRNA synthetase | L-glutamate + ATP + tRNA(Glu) => AMP + diphosphate + Glu-tRNA(Glu) | cytoplasm | 6.1.1.17 | YALI1_E33633g | -
glutamyl-tRNA synthetase | L-glutamate + ATP + tRNA(Glu), mitchondrial => AMP + diphosphate + Glu-tRNA(Glu) | mitochondria | 6.1.1.17 | YALI1_E21230g | -
glycyl-tRNA synthetase | ATP + L-glycine + tRNA(Gly) => AMP + diphosphate + Gly-tRNA(Gly) | cytoplasm | 6.1.1.14 | YALI1_E17574g | -
histidyl-tRNA synthetase | ATP + L-histidine + tRNA(His) => AMP + diphosphate + His-tRNA(His) | cytoplasm | 6.1.1.21 | YALI1_E16068g | -
histidyl-tRNA synthetase | ATP + L-histidine + tRNA(His), mitchondrial => AMP + diphosphate + His-tRNA(His) | mitochondria | 6.1.1.21 | YALI1_E16068g | -
lysyl-tRNA synthetase | ATP + L-lysine + tRNA(Lys) => AMP + diphosphate + Lys-tRNA(Lys) | cytoplasm | 6.1.1.6 | YALI1_F21769g | -
lysyl-tRNA synthetase | ATP + L-lysine + tRNA(Lys), mitchondrial => AMP + diphosphate + Lys-tRNA(Lys) | mitochondria | 6.1.1.6 | YALI1_D30570g | -
methionyl-tRNA synthetase | L-methionine + ATP + tRNA(Met) => AMP + diphosphate + Met-tRNA(Met) | cytoplasm | 6.1.1.10 | YALI1_F37354g | -
methionyl-tRNA synthetase | ATP + L-methionine + tRNA(Met), mitchondrial => AMP + diphosphate + Met-tRNA(Met) | mitochondria | 6.1.1.10 | YALI1_D04566g | -
phenylalanyl-tRNA synthetase | ATP + L-phenylalanine + tRNA(Phe) => AMP + diphosphate + Phe-tRNA(Phe) | cytoplasm | 6.1.1.20 | COBRAProtein554 and YALI1_D20473g | -
phenylalanyl-tRNA synthetase | ATP + L-phenylalanine + tRNA(Phe), mitchondrial => AMP + diphosphate + Phe-tRNA(Phe) | mitochondria | 6.1.1.20 | YALI1_C25782g | -
prolyl-tRNA synthetase | ATP + L-proline + tRNA(Pro) => H+_p+1 + AMP + diphosphate + Pro-tRNA(Pro) | cytoplasm | 6.1.1.15 | YALI1_D19110g or YALI1_E05929g | -
seryl-tRNA synthetase | ATP + L-serine + tRNA(Ser) => AMP + diphosphate + Ser-tRNA(Ser) | cytoplasm | 6.1.1.11 | YALI1_B07957g or YALI1_F03908g | -
threonyl-tRNA synthetase | ATP + L-threonine + tRNA(Thr) => AMP + diphosphate + Thr-tRNA(Thr) | cytoplasm | 6.1.1.3 | COBRAProtein641 or YALI1_F14882g | -
threonyl-tRNA synthetase | ATP + L-threonine + tRNA(Thr), mitchondrial => AMP + diphosphate + Thr-tRNA(Thr) | mitochondria | 6.1.1.3 | COBRAProtein641 or YALI1_F14882g | -
tyrosyl-tRNA synthetase | ATP + L-tyrosine + tRNA(Tyr) => AMP + diphosphate + Tyr-tRNA(Tyr) | cytoplasm | 6.1.1.1 | YALI1_C21487g | -
tyrosyl-tRNA synthetase | ATP + L-tyrosine + tRNA(Tyr), mitchondrial => AMP + diphosphate + Tyr-tRNA(Tyr) | mitochondria | 6.1.1.1 | YALI1_E34408g | -

Genes: YALI1_B05571g, YALI1_E21345g, YALI1_E05907g, YALI1_E05833g, YALI1_D28087g, YALI1_F33819g, YALI1_D18577g, YALI1_C04882g, YALI1_E33633g, YALI1_E21230g, YALI1_E17574g, YALI1_E16068g, YALI1_F21769g, YALI1_D30570g, YALI1_F37354g, YALI1_D04566g, COBRAProtein554, YALI1_D20473g, YALI1_C25782g, YALI1_D19110g, YALI1_E05929g, YALI1_B07957g, YALI1_F03908g, COBRAProtein641, YALI1_F14882g, YALI1_C21487g, YALI1_E34408g